# Folate transport and metabolism - Francisella tularensis subsp. tularensis SCHU S4 NR-28534
KEGG pathway ftq04981
Organism: Francisella tularensis subsp. tularensis SCHU S4 NR-28534 (Prokaryotes > Bacteria > other Gammaproteobacteria > Francisella)
Projected from a reference pathway through KEGG orthologs, so not all of it need apply to this organism.
Class: Organismal Systems > Digestive system

## Genes
RO31_1423: 5-formyltetrahydrofolate cyclo-ligase [K01934; EC 6.3.3.2]
dfrA (RO31_0352): dihydrofolate reductase [K00287; EC 1.5.1.3]
glyA (RO31_1447): serine hydroxymethyltransferase [K00600; EC 2.1.2.1]
thyA (RO31_1434): thymidylate synthase [K00560; EC 2.1.1.45]
